Path2Models BMID000000142010: Pentose and glucuronate interconversions
Organism: Rhizobium etli (strain CIAT 652)
16 reactions and 31 genes.
The model assigns no subsystems; reactions are grouped by the KEGG pathway of their KEGG reaction, so a group may be only a fragment of its pathway. Arrows are two-way because the pipeline did not curate directions.

1. D-Ribulose-5-phosphate 3-epimerase, EC 5.1.3.1
   D-xylulose 5-phosphate(2-) ⇌ D-ribulose 5-phosphate(2-)  (intracellular)
   Genes: RHECIAT_CH0002380 or MetaCyc_GH4T_2379_MONOMER

2. ATP:D-xylulose 5-phosphotransferase, EC 2.7.1.17
   H(+) + D-xylulose 5-phosphate(2-) + ADP ⇌ ATP + D-Xylulose  (intracellular)
   Genes: RHECIAT_CH0003920

3. Xylitol:NAD+ 2-oxidoreductase (D-xylulose-forming), EC 1.1.1.9
   H(+) + NADH(2-) + D-Xylulose ⇌ xylitol + NAD(+)  (intracellular)
   Genes: RHECIAT_PA0000139 or RHECIAT_PA0000213

4. Ribitol:NAD+ 2-oxidoreductase, EC 1.1.1.56
   H(+) + NADH(2-) + D-Ribulose ⇌ D-ribitol + NAD(+)  (intracellular)
   Genes: RHECIAT_PA0000135 or RHECIAT_PC0000009

5. UDP-glucose:NAD+ 6-oxidoreductase, EC 1.1.1.22
   H2O + UDP-D-glucose(2-) + 2 NAD(+) ⇌ 3 H(+) + 2 NADH(2-) + UDP-alpha-D-glucuronate(3-)  (intracellular)
   Genes: RHECIAT_CH0003478 or MetaCyc_GH4T_5834_MONOMER or MetaCyc_GH4T_3477_MONOMER

6. D-Mannonate:NAD+ 5-oxidoreductase, EC 1.1.1.57
   H(+) + NADH(2-) + D-fructuronate ⇌ D-mannonate + NAD(+)  (intracellular)
   Genes: RHECIAT_CH0000093

7. D-mannonate hydro-lyase, EC 4.2.1.8
   H2O + 2-dehydro-3-deoxy-D-gluconate ⇌ D-mannonate  (intracellular)
   Genes: RHECIAT_CH0002105 or RHECIAT_PC0000344 or MetaCyc_GH4T_4762_MONOMER or MetaCyc_GH4T_2104_MONOMER

8. 2-Dehydro-3-deoxy-D-gluconate:NAD+ 5-oxidoreductase, EC 1.1.1.125, 1.1.1.127
   H(+) + NADH(2-) + 3-deoxy-D-glycero-hexo-2,5-diulosonate ⇌ 2-dehydro-3-deoxy-D-gluconate + NAD(+)  (intracellular)
   Genes: RHECIAT_PA0000318 or MetaCyc_GH4T_6106_MONOMER

9. D-altronate hydro-lyase (2-dehydro-3-deoxy-D-gluconate-forming), EC 4.2.1.7
   H2O + 2-dehydro-3-deoxy-D-gluconate ⇌ D-altronate  (intracellular)
   Genes: RHECIAT_CH0000566 or MetaCyc_GH4T_566_MONOMER

10. D-xylose aldose-ketose-isomerase, EC 5.3.1.5
   D-xylose ⇌ D-Xylulose  (intracellular)
   Genes: RHECIAT_CH0003919

11. UTP:alpha-D-glucose-1-phosphate uridylyltransferase, EC 2.7.7.9
   H(+) + diphosphate(3-) + UDP-D-glucose(2-) ⇌ H(+) + UTP (3-) + alpha-D-glucose 1-phosphate(2-)  (intracellular)
   Genes: RHECIAT_CH0003815 or MetaCyc_GH4T_3814_MONOMER

12. D-glucuronate aldose-ketose-isomerase, EC 5.3.1.12
   D-glucopyranuronate ⇌ D-fructuronate  (intracellular)
   Genes: RHECIAT_CH0000094

13. D-Galacturonate aldose-ketose-isomerase, EC 5.3.1.12
   D-Tagaturonate ⇌ alpha-D-galacturonate  (intracellular)
   Genes: RHECIAT_CH0000094

14. 5-Dehydro-4-deoxy-D-glucuronate ketol-isomerase, EC 5.3.1.17
   5-dehydro-4-deoxy-D-glucuronate ⇌ 3-deoxy-D-glycero-hexo-2,5-diulosonate  (intracellular)
   Genes: RHECIAT_PA0000319 or MetaCyc_GH4T_6107_MONOMER

15. 2,5-dioxopentanoate:NADP+ 5-oxidoreductase, EC 1.2.1.-, 1.2.1.26, 1.2.1.3
   H2O + NADP(+) + 2,5-dioxopentanoate ⇌ 2 H(+) + 2-oxoglutarate + NADPH  (intracellular)
   Genes: RHECIAT_CH0003383 or RHECIAT_CH0003997 or RHECIAT_CH0004343 or RHECIAT_PC0000390 or RHECIAT_PC0000542 or MetaCyc_GH4T_2204_MONOMER

16. L-ribulose-5-phosphate 4-epimerase, EC 5.1.3.4
   D-xylulose 5-phosphate(2-) ⇌ L-ribulose 5-phosphate(2-)  (intracellular)

Genes: RHECIAT_CH0002380, MetaCyc_GH4T_2379_MONOMER, RHECIAT_PA0000135, RHECIAT_PC0000009, RHECIAT_CH0003920, RHECIAT_PA0000139, RHECIAT_PA0000213, RHECIAT_CH0003919, RHECIAT_CH0003815, MetaCyc_GH4T_3814_MONOMER, RHECIAT_CH0003478, MetaCyc_GH4T_5834_MONOMER, MetaCyc_GH4T_3477_MONOMER, RHECIAT_CH0000094, RHECIAT_CH0000093, RHECIAT_CH0002105, RHECIAT_PC0000344, MetaCyc_GH4T_4762_MONOMER, MetaCyc_GH4T_2104_MONOMER, RHECIAT_CH0000566, MetaCyc_GH4T_566_MONOMER, RHECIAT_PA0000319, MetaCyc_GH4T_6107_MONOMER, RHECIAT_PA0000318, MetaCyc_GH4T_6106_MONOMER, RHECIAT_CH0003383, RHECIAT_CH0003997, RHECIAT_CH0004343, RHECIAT_PC0000390, RHECIAT_PC0000542, MetaCyc_GH4T_2204_MONOMER